iGC535_Pyruvate (cristalzucsd/Nitrosomonaseuropaea): Metabolite Repair
Organism: an organism or community that the file does not name
4 reactions and 1 gene.
The model file names no subsystems; reactions are grouped by the subsystem or pathway that their identifiers have in BiGG, VMH, KEGG or MetaCyc, so a group may be only a fragment of its pathway.

reaction | equation | compartment | EC | gene rule | PMID
NADH hydratase | H2O + NADH → (R)-NADHX | cytosol | - | ALW85_RS01725 (can also be spontaneous) | -
NADH hydratase | H2O + NADH → Adenosine 5'-(3-{5-[(2S)-5-carbamoyl-2-hydroxy-3,4-dihydropyridin-1-yl]-5-deoxy-?-D-ribofuranosyl} dihydrogen diphosphate) | cytosol | - | ALW85_RS01725 (can also be spontaneous) | -
NADPH hydratase | H2O + NADPH → (R)-NADPHX | cytosol | - | ALW85_RS01725 (can also be spontaneous) | -
NADPH hydratase | H2O + NADPH → (S)-NADPHX | cytosol | - | ALW85_RS01725 (can also be spontaneous) | -